A KEGG organism pathway
Organism: Pseudomonas putida DOT-T1E (Prokaryotes > Bacteria > other Gammaproteobacteria > Pseudomonas) (part 1 of 3)
The steps and any description are KEGG's general ones. This genome's genes are matched to them by orthology.

## Reaction sequence 1
1) Pyruvate <=> (S)-2-Acetolactate. (S)-2-Acetolactate + CO2 <=> 2 Pyruvate (R00226, EC 2.2.1.6). Catalysed by acetolactate synthase I/II/III large subunit: ilvB (T1E_0251), ilvI (T1E_2130), ilvG (T1E_4866), T1E_5412; acetolactate synthase I/III small subunit: ilvH (T1E_2131).
2) (S)-2-Acetolactate <=> 3-Hydroxy-3-methyl-2-oxobutanoic acid (R05071, EC 1.1.1.86). Catalysed by ketol-acid reductoisomerase: ilvC (T1E_2132).
3) 3-Hydroxy-3-methyl-2-oxobutanoic acid <=> (R)-2,3-Dihydroxy-3-methylbutanoate. (R)-2,3-Dihydroxy-3-methylbutanoate + NADP+ <=> 3-Hydroxy-3-methyl-2-oxobutanoic acid + NADPH + H+ (R04440, EC 1.1.1.86). Catalysed by ketol-acid reductoisomerase: ilvC.
  Alternative to steps 2-3: (S)-2-Acetolactate => (R)-2,3-Dihydroxy-3-methylbutanoate. (R)-2,3-Dihydroxy-3-methylbutanoate + NADP+ <=> (S)-2-Acetolactate + NADPH + H+ (R04439, EC 1.1.1.86). Catalysed by ketol-acid reductoisomerase: ilvC.
4) (R)-2,3-Dihydroxy-3-methylbutanoate <=> 3-Methyl-2-oxobutanoic acid. (R)-2,3-Dihydroxy-3-methylbutanoate <=> 3-Methyl-2-oxobutanoic acid + H2O (R04441, EC 4.2.1.9). Catalysed by dihydroxy-acid dehydratase: ilvD (T1E_4689).
5) 3-Methyl-2-oxobutanoic acid <=> L-Valine. L-Valine + 2-Oxoglutarate <=> 3-Methyl-2-oxobutanoic acid + L-Glutamate (R01214, EC 2.6.1.42). Catalysed by branched-chain amino acid aminotransferase: ilvE (T1E_1708).
6) New starting compound: 2-Oxobutanoate <=> (S)-2-Aceto-2-hydroxybutanoate. Pyruvate + 2-Oxobutanoate <=> (S)-2-Aceto-2-hydroxybutanoate + CO2 (R08648, EC 2.2.1.6). Catalysed by acetolactate synthase I/II/III large subunit: ilvB, ilvI, ilvG, T1E_5412; acetolactate synthase I/III small subunit: ilvH.
7) (S)-2-Aceto-2-hydroxybutanoate <=> (R)-3-Hydroxy-3-methyl-2-oxopentanoate (R05069, EC 1.1.1.86). Catalysed by ketol-acid reductoisomerase: ilvC.
8) (R)-3-Hydroxy-3-methyl-2-oxopentanoate <=> (R)-2,3-Dihydroxy-3-methylpentanoate. (R)-2,3-Dihydroxy-3-methylpentanoate + NADP+ <=> (R)-3-Hydroxy-3-methyl-2-oxopentanoate + NADPH + H+ (R05068, EC 1.1.1.86). Catalysed by ketol-acid reductoisomerase: ilvC.
9) (R)-2,3-Dihydroxy-3-methylpentanoate <=> (S)-3-Methyl-2-oxopentanoic acid. (R)-2,3-Dihydroxy-3-methylpentanoate <=> (S)-3-Methyl-2-oxopentanoic acid + H2O (R05070, EC 4.2.1.9). Catalysed by dihydroxy-acid dehydratase: ilvD.
10) (S)-3-Methyl-2-oxopentanoic acid <=> L-Isoleucine. L-Isoleucine + 2-Oxoglutarate <=> (S)-3-Methyl-2-oxopentanoic acid + L-Glutamate (R02199, EC 2.6.1.42). Catalysed by branched-chain amino acid aminotransferase: ilvE.

## Reaction sequence 2
1) 5-Phospho-alpha-D-ribose 1-diphosphate <=> 1-(5-Phospho-D-ribosyl)-ATP. 1-(5-Phospho-D-ribosyl)-ATP + Diphosphate <=> ATP + 5-Phospho-alpha-D-ribose 1-diphosphate (R01071, EC 2.4.2.17). Catalysed by ATP phosphoribosyltransferase: hisG (T1E_5051); ATP phosphoribosyltransferase regulatory subunit: hisZ (T1E_2601).
2) 1-(5-Phospho-D-ribosyl)-ATP <=> Phosphoribosyl-AMP. 1-(5-Phospho-D-ribosyl)-ATP + H2O <=> Phosphoribosyl-AMP + Diphosphate (R04035, EC 3.6.1.31). Catalysed by phosphoribosyl-ATP pyrophosphohydrolase: hisE (T1E_2470).
3) Phosphoribosyl-AMP <=> 5-(5-Phospho-D-ribosylaminoformimino)-1-(5-phosphoribosyl)-imidazole-4-carboxamide. Phosphoribosyl-AMP + H2O <=> 5-(5-Phospho-D-ribosylaminoformimino)-1-(5-phosphoribosyl)-imidazole-4-carboxamide (R04037, EC 3.5.4.19). Catalysed by phosphoribosyl-AMP cyclohydrolase: hisI (T1E_2469).
4) 5-(5-Phospho-D-ribosylaminoformimino)-1-(5-phosphoribosyl)-imidazole-4-carboxamide <=> N-(5'-Phospho-D-1'-ribulosylformimino)-5-amino-1-(5''-phospho-D-ribosyl)-4-imidazolecarboxamide (R04640, EC 5.3.1.16). Catalysed by phosphoribosylformimino-5-aminoimidazole carboxamide ribotide isomerase: hisA (T1E_2539).
5) N-(5'-Phospho-D-1'-ribulosylformimino)-5-amino-1-(5''-phospho-D-ribosyl)-4-imidazolecarboxamide <=> D-erythro-1-(Imidazol-4-yl)glycerol 3-phosphate. N-(5'-Phospho-D-1'-ribulosylformimino)-5-amino-1-(5''-phospho-D-ribosyl)-4-imidazolecarboxamide + L-Glutamine <=> D-erythro-1-(Imidazol-4-yl)glycerol 3-phosphate + 1-(5'-Phosphoribosyl)-5-amino-4-imidazolecarboxamide + L-Glutamate (R04558, EC 4.3.2.10). Catalysed by imidazole glycerol-phosphate synthase subunit HisF: hisF (T1E_2540); imidazole glycerol-phosphate synthase subunit HisH: hisH (T1E_2537).
6) D-erythro-1-(Imidazol-4-yl)glycerol 3-phosphate <=> 3-(Imidazol-4-yl)-2-oxopropyl phosphate. D-erythro-1-(Imidazol-4-yl)glycerol 3-phosphate <=> 3-(Imidazol-4-yl)-2-oxopropyl phosphate + H2O (R03457, EC 4.2.1.19). Catalysed by imidazoleglycerol-phosphate dehydratase: T1E_2536.
7) 3-(Imidazol-4-yl)-2-oxopropyl phosphate <=> L-Histidinol phosphate. L-Histidinol phosphate + 2-Oxoglutarate <=> 3-(Imidazol-4-yl)-2-oxopropyl phosphate + L-Glutamate (R03243, EC 2.6.1.9). Catalysed by histidinol-phosphate aminotransferase: T1E_5049.
8) L-Histidinol phosphate <=> L-Histidinol. L-Histidinol phosphate + H2O <=> L-Histidinol + Orthophosphate (R03013, EC 3.1.3.15). Catalysed by histidinol-phosphatase: impL2 (T1E_1066).
9) L-Histidinol <=> L-Histidinal. L-Histidinol + NAD+ <=> L-Histidinal + NADH + H+ (R03012, EC 1.1.1.23). Catalysed by histidinol dehydrogenase: hisD (T1E_5050).
10) L-Histidinal <=> L-Histidine. L-Histidinal + H2O + NAD+ <=> L-Histidine + NADH + H+ (R01163, EC 1.1.1.23). Catalysed by histidinol dehydrogenase: hisD.

## Reaction sequence 3
1) L-Glutamate <=> L-Glutamyl-tRNA(Glu). tRNA(Glu) + L-Glutamate + ATP <=> L-Glutamyl-tRNA(Glu) + Diphosphate + AMP (R05578, EC 6.1.1.17). Catalysed by glutamyl-tRNA synthetase: gltX (T1E_5026).
2) L-Glutamyl-tRNA(Glu) <=> (S)-4-Amino-5-oxopentanoate. L-Glutamyl-tRNA(Glu) + NADPH + H+ <=> (S)-4-Amino-5-oxopentanoate + tRNA(Glu) + NADP+ (R04109, EC 1.2.1.70). Catalysed by glutamyl-tRNA reductase: hemA (T1E_0983).
3) (S)-4-Amino-5-oxopentanoate <=> 5-Aminolevulinate. 5-Aminolevulinate <=> (S)-4-Amino-5-oxopentanoate (R02272, EC 5.4.3.8). Catalysed by glutamate-1-semialdehyde 2,1-aminomutase: hemL (T1E_4931).
4) 5-Aminolevulinate <=> Porphobilinogen. 2 5-Aminolevulinate <=> Porphobilinogen + 2 H2O (R00036, EC 4.2.1.24). Catalysed by porphobilinogen synthase: hemB (T1E_0469).
5) Porphobilinogen <=> Hydroxymethylbilane. 4 Porphobilinogen + H2O <=> Hydroxymethylbilane + 4 Ammonia (R00084, EC 2.5.1.61). Catalysed by hydroxymethylbilane synthase: hemC (T1E_3776).
6) Hydroxymethylbilane <=> Uroporphyrinogen III. Hydroxymethylbilane <=> Uroporphyrinogen III + H2O (R03165, EC 4.2.1.75). Catalysed by uroporphyrinogen-III synthase: hemD (T1E_3775).
7) Uroporphyrinogen III <=> Coproporphyrinogen III. Uroporphyrinogen III <=> Coproporphyrinogen III + 4 CO2 (R03197, EC 4.1.1.37). Catalysed by uroporphyrinogen decarboxylase: hemE (T1E_0205).
8) Coproporphyrinogen III <=> Protoporphyrinogen IX. Coproporphyrinogen III + Oxygen <=> Protoporphyrinogen IX + 2 CO2 + 2 H2O (R03220, EC 1.3.3.3). Catalysed by coproporphyrinogen III oxidase: T1E_0899. Alternatively: Coproporphyrinogen III + 2 S-Adenosyl-L-methionine <=> Protoporphyrinogen IX + 2 CO2 + 2 L-Methionine + 2 5'-Deoxyadenosine (R06895, EC 1.3.98.3). Catalysed by oxygen-independent coproporphyrinogen III oxidase: hemN (T1E_0730).
9) Protoporphyrinogen IX => Protoporphyrin. Protoporphyrinogen IX + 3 Acceptor <=> Protoporphyrin + 3 Reduced acceptor (R12605, EC 1.3.99.-). Catalysed by protoporphyrinogen IX oxidase: T1E_5232.
10) Protoporphyrin <=> Heme. Protoporphyrin + Fe2+ <=> Heme + 2 H+ (R00310, EC 4.98.1.1). Catalysed by protoporphyrin/coproporphyrin ferrochelatase: hemH (T1E_0971).

## Reaction sequence 4
1) GTP <=> 2,5-Diamino-6-(5-phospho-D-ribosylamino)pyrimidin-4(3H)-one. GTP + 4 H2O <=> Formate + 2,5-Diamino-6-(5-phospho-D-ribosylamino)pyrimidin-4(3H)-one + 2 Orthophosphate (R00425, EC 3.5.4.25). Catalysed by GTP cyclohydrolase II: ribA (T1E_3525); 3,4-dihydroxy 2-butanone 4-phosphate synthase / GTP cyclohydrolase II: ribBA-2 (T1E_0345), ribB (T1E_3519).
2) 2,5-Diamino-6-(5-phospho-D-ribosylamino)pyrimidin-4(3H)-one <=> 5-Amino-6-(5'-phosphoribosylamino)uracil. 2,5-Diamino-6-(5-phospho-D-ribosylamino)pyrimidin-4(3H)-one + H2O <=> 5-Amino-6-(5'-phosphoribosylamino)uracil + Ammonia (R03459, EC 3.5.4.26). Catalysed by diaminohydroxyphosphoribosylaminopyrimidine deaminase / 5-amino-6-(5-phosphoribosylamino)uracil reductase: ribD (T1E_3517).
3) 5-Amino-6-(5'-phosphoribosylamino)uracil <=> 5-Amino-6-(5'-phospho-D-ribitylamino)uracil. 5-Amino-6-(5'-phospho-D-ribitylamino)uracil + NADP+ <=> 5-Amino-6-(5'-phosphoribosylamino)uracil + NADPH + H+ (R03458, EC 1.1.1.193). Catalysed by diaminohydroxyphosphoribosylaminopyrimidine deaminase / 5-amino-6-(5-phosphoribosylamino)uracil reductase: ribD.
4) 5-Amino-6-(5'-phospho-D-ribitylamino)uracil <=> 5-Amino-6-(1-D-ribitylamino)uracil. 5-Amino-6-(5'-phospho-D-ribitylamino)uracil + H2O <=> 5-Amino-6-(1-D-ribitylamino)uracil + Orthophosphate (R07280, EC 3.1.3.104). Catalysed by FMN hydrolase / 5-amino-6-(5-phospho-D-ribitylamino)uracil phosphatase: yigB (T1E_4396).
5) New starting compound: D-Ribulose 5-phosphate <=> L-3,4-Dihydroxybutan-2-one 4-phosphate. D-Ribulose 5-phosphate <=> L-3,4-Dihydroxybutan-2-one 4-phosphate + Formate (R07281, EC 4.1.99.12). Catalysed by 3,4-dihydroxy 2-butanone 4-phosphate synthase: T1E_5745; 3,4-dihydroxy 2-butanone 4-phosphate synthase / GTP cyclohydrolase II: ribBA-2, ribB.
6) 5-Amino-6-(1-D-ribitylamino)uracil + L-3,4-Dihydroxybutan-2-one 4-phosphate <=> 6,7-Dimethyl-8-(D-ribityl)lumazine. 5-Amino-6-(1-D-ribitylamino)uracil + L-3,4-Dihydroxybutan-2-one 4-phosphate <=> 6,7-Dimethyl-8-(D-ribityl)lumazine + 2 H2O + Orthophosphate (R04457, EC 2.5.1.78). Catalysed by 6,7-dimethyl-8-ribityllumazine synthase: ribH (T1E_3520).
7) 6,7-Dimethyl-8-(D-ribityl)lumazine <=> Riboflavin. 2 6,7-Dimethyl-8-(D-ribityl)lumazine <=> Riboflavin + 5-Amino-6-(1-D-ribitylamino)uracil (R00066, EC 2.5.1.9). Catalysed by riboflavin synthase: ribC (T1E_0466), T1E_3518.
8) Riboflavin <=> FMN. ATP + Riboflavin <=> ADP + FMN (R00549, EC 2.7.1.26). Catalysed by riboflavin kinase / FMN adenylyltransferase: ribF (T1E_5688).
9) FMN <=> FAD. ATP + FMN <=> Diphosphate + FAD (R00161, EC 2.7.7.2). Catalysed by riboflavin kinase / FMN adenylyltransferase: ribF.

## Reaction sequence 5
1) Chorismate <=> 4-Hydroxybenzoate. 4-Hydroxybenzoate + Pyruvate <=> Chorismate (R01302, EC 4.1.3.40). Catalysed by chorismate lyase: T1E_3997.
2) 4-Hydroxybenzoate + all-trans-Polyprenyl diphosphate <=> 4-Hydroxy-3-polyprenylbenzoate. all-trans-Polyprenyl diphosphate + 4-Hydroxybenzoate <=> 4-Hydroxy-3-polyprenylbenzoate + Diphosphate (R05000, EC 2.5.1.39). Catalysed by 4-hydroxybenzoate polyprenyltransferase: ubiA (T1E_3996).
3) 4-Hydroxy-3-polyprenylbenzoate <=> 2-Polyprenylphenol. 2-Polyprenylphenol + CO2 <=> 4-Hydroxy-3-polyprenylbenzoate (R04985, EC 4.1.1.98). Catalysed by 4-hydroxy-3-polyprenylbenzoate decarboxylase: T1E_4413; flavin prenyltransferase: T1E_1538.
4) 2-Polyprenylphenol <=> 2-Polyprenyl-6-hydroxyphenol. 2-Polyprenylphenol + NADPH + H+ + Oxygen <=> 2-Polyprenyl-6-hydroxyphenol + NADP+ + H2O (R08768, EC 1.14.13.240). Catalysed by 2-polyprenylphenol 6-hydroxylase: visC (T1E_4430).
5) 2-Polyprenyl-6-hydroxyphenol <=> 2-Polyprenyl-6-methoxyphenol. 2-Polyprenyl-6-hydroxyphenol + S-Adenosyl-L-methionine <=> 2-Polyprenyl-6-methoxyphenol + S-Adenosyl-L-homocysteine (R08769, EC 2.1.1.222). Catalysed by 2-polyprenyl-6-hydroxyphenyl methylase / 3-demethylubiquinone-9 3-methyltransferase: ubiG (T1E_3014).
6) 2-Polyprenyl-6-methoxyphenol <=> 2-Methoxy-6-all-trans-polyprenyl-1,4-benzoquinol. 2-Polyprenyl-6-methoxyphenol + Oxygen <=> 2-Methoxy-6-all-trans-polyprenyl-1,4-benzoquinol + H2O (R12658, EC 1.14.13.-). Catalysed by 2-octaprenyl-6-methoxyphenol hydroxylase: ubiH (T1E_4428).
7) 2-Methoxy-6-all-trans-polyprenyl-1,4-benzoquinol <=> 5-Methoxy-2-methyl-3-(all-trans-polyprenyl)benzene-1,4-diol. S-Adenosyl-L-methionine + 2-Methoxy-6-all-trans-polyprenyl-1,4-benzoquinol <=> S-Adenosyl-L-homocysteine + 5-Methoxy-2-methyl-3-(all-trans-polyprenyl)benzene-1,4-diol (R09737, EC 2.1.1.201). Catalysed by demethylmenaquinone methyltransferase / 2-methoxy-6-polyprenyl-1,4-benzoquinol methylase: ubiE (T1E_5666).
8) 5-Methoxy-2-methyl-3-(all-trans-polyprenyl)benzene-1,4-diol <=> 3-Demethylubiquinol. 5-Methoxy-2-methyl-3-(all-trans-polyprenyl)benzene-1,4-diol + Reduced acceptor + Oxygen <=> 3-Demethylubiquinol + Acceptor + H2O (R12067, EC 1.14.99.60). Catalysed by 3-demethoxyubiquinol 3-hydroxylase: T1E_5228.
9) 3-Demethylubiquinol <=> Ubiquinol. S-Adenosyl-L-methionine + 3-Demethylubiquinol <=> S-Adenosyl-L-homocysteine + Ubiquinol (R12657, EC 2.1.1.64). Catalysed by 2-polyprenyl-6-hydroxyphenyl methylase / 3-demethylubiquinone-9 3-methyltransferase: ubiG.

## Reaction sequence 6
1) L-Glutamyl-tRNA(Glu) <=> (S)-4-Amino-5-oxopentanoate. Reaction R04109 (hemA), as in step 2 of reaction sequence 3.
2) (S)-4-Amino-5-oxopentanoate <=> 5-Aminolevulinate. Reaction R02272 (hemL), as in step 3 of reaction sequence 3.
3) 5-Aminolevulinate <=> Porphobilinogen. Reaction R00036 (hemB), as in step 4 of reaction sequence 3.
4) Porphobilinogen <=> Hydroxymethylbilane. Reaction R00084 (hemC), as in step 5 of reaction sequence 3.
5) Hydroxymethylbilane <=> Uroporphyrinogen III. Reaction R03165 (hemD), as in step 6 of reaction sequence 3.
6) Uroporphyrinogen III <=> Precorrin 2. 2 S-Adenosyl-L-methionine + Uroporphyrinogen III <=> 2 S-Adenosyl-L-homocysteine + Precorrin 2 (R03194, EC 2.1.1.107). Catalysed by uroporphyrin-III C-methyltransferase / precorrin-2 dehydrogenase / sirohydrochlorin ferrochelatase: cobA-2 (T1E_0525); uroporphyrin-III C-methyltransferase: cobA (T1E_3249); uroporphyrin-III C-methyltransferase: T1E_3774.
7) Precorrin 2 <=> Sirohydrochlorin. Precorrin 2 + NAD+ <=> Sirohydrochlorin + NADH + H+ (R03947, EC 1.3.1.76). Catalysed by uroporphyrin-III C-methyltransferase / precorrin-2 dehydrogenase / sirohydrochlorin ferrochelatase: cobA-2.
8) Sirohydrochlorin <=> Siroheme. Siroheme + 2 H+ <=> Fe2+ + Sirohydrochlorin (R02864, EC 4.99.1.4). Catalysed by uroporphyrin-III C-methyltransferase / precorrin-2 dehydrogenase / sirohydrochlorin ferrochelatase: cobA-2.

## Reaction sequence 7
1) Phosphoenolpyruvate + D-Erythrose 4-phosphate <=> 2-Dehydro-3-deoxy-D-arabino-heptonate 7-phosphate. Phosphoenolpyruvate + D-Erythrose 4-phosphate + H2O <=> 2-Dehydro-3-deoxy-D-arabino-heptonate 7-phosphate + Orthophosphate (R01826, EC 2.5.1.54). Catalysed by 3-deoxy-7-phosphoheptulonate synthase: dhs1 (T1E_0508), aroF (T1E_2437), T1E_5359.
2) 2-Dehydro-3-deoxy-D-arabino-heptonate 7-phosphate <=> 3-Dehydroquinate. 2-Dehydro-3-deoxy-D-arabino-heptonate 7-phosphate <=> 3-Dehydroquinate + Orthophosphate (R03083, EC 4.2.3.4). Catalysed by 3-dehydroquinate synthase: aroB (T1E_0209).
3) 3-Dehydroquinate <=> 3-Dehydroshikimate. 3-Dehydroquinate <=> 3-Dehydroshikimate + H2O (R03084, EC 4.2.1.10). Catalysed by 3-dehydroquinate dehydratase II: aroQ-1 (T1E_3728), T1E_3881, aroQ-2 (T1E_5273).
4) 3-Dehydroshikimate <=> Shikimate. Shikimate + NADP+ <=> 3-Dehydroshikimate + NADPH + H+ (R02413, EC 1.1.1.25). Catalysed by shikimate dehydrogenase: aroE (T1E_0900), aroE1 (T1E_3880), T1E_3909.
5) Shikimate <=> Shikimate 3-phosphate. ATP + Shikimate <=> ADP + Shikimate 3-phosphate (R02412, EC 2.7.1.71). Catalysed by shikimate kinase: aroK (T1E_0210).
6) Shikimate 3-phosphate <=> 5-O-(1-Carboxyvinyl)-3-phosphoshikimate. Phosphoenolpyruvate + Shikimate 3-phosphate <=> Orthophosphate + 5-O-(1-Carboxyvinyl)-3-phosphoshikimate (R03460, EC 2.5.1.19). Catalysed by cyclohexadieny/prephenate dehydrogenase / 3-phosphoshikimate 1-carboxyvinyltransferase: T1E_3019.
7) 5-O-(1-Carboxyvinyl)-3-phosphoshikimate <=> Chorismate. 5-O-(1-Carboxyvinyl)-3-phosphoshikimate <=> Chorismate + Orthophosphate (R01714, EC 4.2.3.5). Catalysed by chorismate synthase: aroC (T1E_1599).

## Reaction sequence 8
1) Chorismate <=> Anthranilate. Chorismate + Ammonia <=> Anthranilate + Pyruvate + H2O (R00985, EC 4.1.3.27). Catalysed by anthranilate synthase component I: trpE (T1E_2136); anthranilate synthase component II: trpG (T1E_5221). Alternatively: Chorismate + L-Glutamine <=> Anthranilate + Pyruvate + L-Glutamate (R00986, EC 4.1.3.27). Catalysed by anthranilate synthase component I: trpE; anthranilate synthase component II: trpG.
2) Anthranilate <=> N-(5-Phospho-D-ribosyl)anthranilate. N-(5-Phospho-D-ribosyl)anthranilate + Diphosphate <=> Anthranilate + 5-Phospho-alpha-D-ribose 1-diphosphate (R01073, EC 2.4.2.18). Catalysed by anthranilate phosphoribosyltransferase: trpD (T1E_5222).
3) N-(5-Phospho-D-ribosyl)anthranilate <=> 1-(2-Carboxyphenylamino)-1-deoxy-D-ribulose 5-phosphate (R03509, EC 5.3.1.24). Catalysed by phosphoribosylanthranilate isomerase: T1E_0491.
4) 1-(2-Carboxyphenylamino)-1-deoxy-D-ribulose 5-phosphate <=> Indoleglycerol phosphate. 1-(2-Carboxyphenylamino)-1-deoxy-D-ribulose 5-phosphate <=> Indoleglycerol phosphate + CO2 + H2O (R03508, EC 4.1.1.48). Catalysed by indole-3-glycerol phosphate synthase: trpC (T1E_5223).
5) Indoleglycerol phosphate <=> L-Tryptophan. L-Serine + Indoleglycerol phosphate <=> L-Tryptophan + D-Glyceraldehyde 3-phosphate + H2O (R02722, EC 4.2.1.20). Catalysed by tryptophan synthase alpha chain: trpA (T1E_0907); tryptophan synthase beta chain: T1E_0908.

## Reaction sequence 9
1) Acetyl-CoA + Oxaloacetate <=> Citrate. Citrate + CoA <=> Acetyl-CoA + H2O + Oxaloacetate (R00351, EC 2.3.3.1, 2.3.3.5). Catalysed by citrate synthase: gltA (T1E_0434); 2-methylcitrate synthase: prpC (T1E_5347).
2) Citrate <=> cis-Aconitate. Citrate <=> cis-Aconitate + H2O (R01325, EC 4.2.1.3). Catalysed by aconitate hydratase: acnA (T1E_5164); aconitate hydratase 2 / 2-methylisocitrate dehydratase: acnB (T1E_5343).
3) cis-Aconitate <=> Isocitrate. Isocitrate <=> cis-Aconitate + H2O (R01900, EC 4.2.1.3). Catalysed by aconitate hydratase: acnA; aconitate hydratase 2 / 2-methylisocitrate dehydratase: acnB.
4) Isocitrate <=> Glyoxylate. Isocitrate <=> Succinate + Glyoxylate (R00479, EC 4.1.3.1). Catalysed by isocitrate/methylisocitrate lyase: aceA (T1E_5014).
5) Acetyl-CoA + Glyoxylate <=> (S)-Malate. (S)-Malate + CoA <=> Acetyl-CoA + H2O + Glyoxylate (R00472, EC 2.3.3.9). Catalysed by malate synthase: glcB (T1E_2197).
6) (S)-Malate <=> Oxaloacetate. (S)-Malate + NAD+ <=> Oxaloacetate + NADH + H+ (R00342, EC 1.1.1.37). Catalysed by malate dehydrogenase: T1E_0782.

## Reaction sequence 10
1) L-Aspartate <=> 4-Phospho-L-aspartate. ATP + L-Aspartate <=> ADP + 4-Phospho-L-aspartate (R00480, EC 2.7.2.4). Catalysed by aspartate kinase: lysC (T1E_2399).
2) 4-Phospho-L-aspartate <=> L-Aspartate 4-semialdehyde. L-Aspartate 4-semialdehyde + Orthophosphate + NADP+ <=> 4-Phospho-L-aspartate + NADPH + H+ (R02291, EC 1.2.1.11). Catalysed by aspartate-semialdehyde dehydrogenase: asd (T1E_0516).
3) L-Aspartate 4-semialdehyde <=> L-Homoserine. L-Homoserine + NAD+ <=> L-Aspartate 4-semialdehyde + NADH + H+ (R01773, EC 1.1.1.3). Catalysed by homoserine dehydrogenase: T1E_0771, hom (T1E_2848). Alternatively: L-Homoserine + NADP+ <=> L-Aspartate 4-semialdehyde + NADPH + H+ (R01775, EC 1.1.1.3). Catalysed by homoserine dehydrogenase: T1E_0771, hom.
4) L-Homoserine <=> O-Phospho-L-homoserine. ATP + L-Homoserine <=> ADP + O-Phospho-L-homoserine (R01771, EC 2.7.1.39). Catalysed by homoserine kinase type II: thrB (T1E_4759).
5) O-Phospho-L-homoserine <=> L-Threonine. O-Phospho-L-homoserine + H2O <=> L-Threonine + Orthophosphate (R01466, EC 4.2.3.1). Catalysed by threonine synthase: thrC (T1E_0773), T1E_2849.

## Reaction sequence 11
1) 3-Methyl-2-oxobutanoic acid + Acetyl-CoA <=> alpha-Isopropylmalate. alpha-Isopropylmalate + CoA <=> Acetyl-CoA + 3-Methyl-2-oxobutanoic acid + H2O (R01213, EC 2.3.3.13). Catalysed by 2-isopropylmalate synthase: T1E_1026, T1E_2002.
2) alpha-Isopropylmalate <=> (2R,3S)-3-Isopropylmalate. alpha-Isopropylmalate <=> 2-Isopropylmaleate + H2O (R03968, EC 4.2.1.33). Catalysed by 3-isopropylmalate/(R)-2-methylmalate dehydratase large subunit: leuC (T1E_0512); 3-isopropylmalate/(R)-2-methylmalate dehydratase small subunit: leuD (T1E_0513). Then: (2R,3S)-3-Isopropylmalate <=> 2-Isopropylmaleate + H2O (R04001, EC 4.2.1.33). Catalysed by 3-isopropylmalate/(R)-2-methylmalate dehydratase large subunit: leuC; 3-isopropylmalate/(R)-2-methylmalate dehydratase small subunit: leuD.
3) (2R,3S)-3-Isopropylmalate => 4-Methyl-2-oxopentanoate. (2R,3S)-3-Isopropylmalate + NAD+ <=> (2S)-2-Isopropyl-3-oxosuccinate + NADH + H+ (R04426, EC 1.1.1.85). Catalysed by 3-isopropylmalate dehydrogenase: leuB (T1E_0515). Then: 4-Methyl-2-oxopentanoate + CO2 <=> (2S)-2-Isopropyl-3-oxosuccinate (R01652). Non-enzymatic.

## Reaction sequence 12
1) D-Glucose 1-phosphate <=> dTDP-glucose. dTTP + D-Glucose 1-phosphate <=> Diphosphate + dTDP-glucose (R02328, EC 2.7.7.24). Catalysed by glucose-1-phosphate thymidylyltransferase: rmlA (T1E_3036).
2) dTDP-glucose <=> dTDP-4-oxo-6-deoxy-D-glucose. dTDP-glucose <=> dTDP-4-oxo-6-deoxy-D-glucose + H2O (R06513, EC 4.2.1.46). Catalysed by dTDP-glucose 4,6-dehydratase: T1E_3038.
3) dTDP-4-oxo-6-deoxy-D-glucose <=> dTDP-4-dehydro-beta-L-rhamnose (R06514, EC 5.1.3.13). Catalysed by dTDP-4-dehydrorhamnose 3,5-epimerase: T1E_2502, T1E_3035.
4) dTDP-4-dehydro-beta-L-rhamnose <=> dTDP-L-rhamnose. dTDP-L-rhamnose + NADP+ <=> dTDP-4-dehydro-beta-L-rhamnose + NADPH + H+ (R02777, EC 1.1.1.133). Catalysed by dTDP-4-dehydrorhamnose reductase: rfbD (T1E_3037), T1E_3502.

## Reaction sequence 13
1) Chorismate <=> Prephenate (R01715, EC 5.4.99.5). Catalysed by chorismate mutase / prephenate dehydratase: pheA (T1E_3018).
2) Prephenate <=> Phenylpyruvate. Prephenate <=> Phenylpyruvate + H2O + CO2 (R01373, EC 4.2.1.51). Catalysed by chorismate mutase / prephenate dehydratase: pheA.
3) Phenylpyruvate <=> L-Phenylalanine. L-Phenylalanine + 2-Oxoglutarate <=> Phenylpyruvate + L-Glutamate (R00694, EC 2.6.1.1, 2.6.1.57, 2.6.1.9). Catalysed by aspartate aminotransferase: aatB (T1E_4863); histidinol-phosphate aminotransferase: T1E_5049; aromatic-amino-acid transaminase: tyrB (T1E_2272), tyrA (T1E_5022).

## Reaction sequence 14
1) Chorismate <=> Prephenate. Reaction R01715 (pheA), as in step 1 of reaction sequence 13.
2) Prephenate <=> L-Arogenate. Oxaloacetate + L-Arogenate <=> L-Aspartate + Prephenate (R01731, EC 2.6.1.57). Catalysed by aromatic-amino-acid transaminase: tyrB, tyrA.
3) L-Arogenate <=> L-Tyrosine. L-Arogenate + NAD+ <=> L-Tyrosine + CO2 + NADH + H+ (R00732, EC 1.3.1.43). Catalysed by cyclohexadieny/prephenate dehydrogenase / 3-phosphoshikimate 1-carboxyvinyltransferase: T1E_3019.

## Reaction sequence 15
1) L-Serine <=> O-Acetyl-L-serine. L-Serine + Acetyl-CoA <=> O-Acetyl-L-serine + CoA (R00586, EC 2.3.1.30). Catalysed by serine O-acetyltransferase: T1E_1087, cysE (T1E_1850), T1E_4164, srpH (T1E_4630).
2) O-Acetyl-L-serine + Hydrogen sulfide <=> L-Cysteine. O-Acetyl-L-serine + Hydrogen sulfide <=> L-Cysteine + Acetate (R00897, EC 2.5.1.47). Catalysed by cysteine synthase: T1E_3114.

## Reaction sequence 16 (genes listed for only part of it)
1) D-Glyceraldehyde 3-phosphate + Pyruvate <=> 1-Deoxy-D-xylulose 5-phosphate. Pyruvate + D-Glyceraldehyde 3-phosphate <=> 1-Deoxy-D-xylulose 5-phosphate + CO2 (R05636, EC 2.2.1.7). Catalysed by 1-deoxy-D-xylulose-5-phosphate synthase: T1E_5741.
2) 1-Deoxy-D-xylulose 5-phosphate <=> 2-C-Methyl-D-erythritol 4-phosphate. 2-C-Methyl-D-erythritol 4-phosphate + NADP+ <=> 1-Deoxy-D-xylulose 5-phosphate + NADPH + H+ (R05688, EC 1.1.1.267). Catalysed by 1-deoxy-D-xylulose-5-phosphate reductoisomerase: T1E_2571.
3) 2-C-Methyl-D-erythritol 4-phosphate <=> 4-(Cytidine 5'-diphospho)-2-C-methyl-D-erythritol. 2-C-Methyl-D-erythritol 4-phosphate + CTP <=> 4-(Cytidine 5'-diphospho)-2-C-methyl-D-erythritol + Diphosphate (R05633, EC 2.7.7.60). Catalysed by 2-C-methyl-D-erythritol 4-phosphate cytidylyltransferase: ispD (T1E_4965).
4) 4-(Cytidine 5'-diphospho)-2-C-methyl-D-erythritol <=> 2-Phospho-4-(cytidine 5'-diphospho)-2-C-methyl-D-erythritol. 4-(Cytidine 5'-diphospho)-2-C-methyl-D-erythritol + ATP <=> 2-Phospho-4-(cytidine 5'-diphospho)-2-C-methyl-D-erythritol + ADP (R05634, EC 2.7.1.148). Catalysed by 4-diphosphocytidyl-2-C-methyl-D-erythritol kinase: ipk (T1E_5697).
5) 2-Phospho-4-(cytidine 5'-diphospho)-2-C-methyl-D-erythritol <=> 2-C-Methyl-D-erythritol 2,4-cyclodiphosphate. 2-Phospho-4-(cytidine 5'-diphospho)-2-C-methyl-D-erythritol <=> 2-C-Methyl-D-erythritol 2,4-cyclodiphosphate + CMP (R05637, EC 4.6.1.12). Catalysed by 2-C-methyl-D-erythritol 2,4-cyclodiphosphate synthase: ispF (T1E_4969).
6) 2-C-Methyl-D-erythritol 2,4-cyclodiphosphate <=> 1-Hydroxy-2-methyl-2-butenyl 4-diphosphate. 2-C-Methyl-D-erythritol 2,4-cyclodiphosphate + 2 Reduced ferredoxin <=> 1-Hydroxy-2-methyl-2-butenyl 4-diphosphate + H2O + 2 Oxidized ferredoxin (R08689, EC 1.17.7.1). Catalysed by (E)-4-hydroxy-3-methylbut-2-enyl-diphosphate synthase: ispG (T1E_4177). Alternatively: 1-Hydroxy-2-methyl-2-butenyl 4-diphosphate + H2O + Oxidized flavodoxin <=> 2-C-Methyl-D-erythritol 2,4-cyclodiphosphate + Reduced flavodoxin (R10859, EC 1.17.7.3). Catalysed by (E)-4-hydroxy-3-methylbut-2-enyl-diphosphate synthase: ispG.
7) 1-Hydroxy-2-methyl-2-butenyl 4-diphosphate <=> Isopentenyl diphosphate. 1-Hydroxy-2-methyl-2-butenyl 4-diphosphate + 2 Reduced ferredoxin + 2 H+ <=> Isopentenyl diphosphate + 2 Oxidized ferredoxin + H2O (R05884, EC 1.17.7.4). Catalysed by 4-hydroxy-3-methylbut-2-en-1-yl diphosphate reductase: ispH (T1E_5692).
8) Isopentenyl diphosphate <=> Dimethylallyl diphosphate. Reaction R01123. No gene is listed for this step.

## Reaction sequence 17 (genes listed for only part of it)
1) L-Aspartate <=> 4-Phospho-L-aspartate. Reaction R00480 (lysC), as in step 1 of reaction sequence 10.
2) 4-Phospho-L-aspartate <=> L-Aspartate 4-semialdehyde. Reaction R02291 (asd), as in step 2 of reaction sequence 10.
3) L-Aspartate 4-semialdehyde <=> (2S,4S)-4-Hydroxy-2,3,4,5-tetrahydrodipicolinate. L-Aspartate 4-semialdehyde + Pyruvate <=> (2S,4S)-4-Hydroxy-2,3,4,5-tetrahydrodipicolinate + H2O (R10147, EC 4.3.3.7). Catalysed by 4-hydroxy-tetrahydrodipicolinate synthase: dapA (T1E_0395), T1E_3586, T1E_5033.
4) (2S,4S)-4-Hydroxy-2,3,4,5-tetrahydrodipicolinate <=> 2,3,4,5-Tetrahydrodipicolinate. 2,3,4,5-Tetrahydrodipicolinate + NAD+ + H2O <=> (2S,4S)-4-Hydroxy-2,3,4,5-tetrahydrodipicolinate + NADH + H+ (R04198, EC 1.17.1.8). Catalysed by 4-hydroxy-tetrahydrodipicolinate reductase: T1E_0652, dapB1 (T1E_4845). Alternatively: 2,3,4,5-Tetrahydrodipicolinate + NADP+ + H2O <=> (2S,4S)-4-Hydroxy-2,3,4,5-tetrahydrodipicolinate + NADPH + H+ (R04199, EC 1.17.1.8). Catalysed by 4-hydroxy-tetrahydrodipicolinate reductase: T1E_0652, dapB1.
5) 2,3,4,5-Tetrahydrodipicolinate <=> LL-2,6-Diaminoheptanedioate. Reaction R07613. No gene is listed for this step.
6) LL-2,6-Diaminoheptanedioate <=> meso-2,6-Diaminoheptanedioate (R02735, EC 5.1.1.7). Catalysed by diaminopimelate epimerase: dapF (T1E_4399).
7) meso-2,6-Diaminoheptanedioate <=> L-Lysine. meso-2,6-Diaminoheptanedioate <=> L-Lysine + CO2 (R00451, EC 4.1.1.20). Catalysed by diaminopimelate decarboxylase: lysA (T1E_0067), T1E_4400.

## Reaction sequence 18 (genes listed for only part of it)
1) D-Glucose 1-phosphate <=> ADP-glucose. Reaction R00948. No gene is listed for this step.
2) ADP-glucose <=> Amylose. ADP-glucose + Amylose <=> ADP + Amylose (R02421, EC 2.4.1.21). Catalysed by starch synthase: glgA (T1E_3307).
3) Amylose <=> Starch (R02110, EC 2.4.1.18). Catalysed by 1,4-alpha-glucan branching enzyme: glgB (T1E_3316).
4) Starch <=> Maltodextrin. Starch + n H2O <=> (n+1) Maltodextrin (R11261, EC 3.2.1.68). Catalysed by isoamylase: glgX (T1E_3312).

Name of this pathway: Biosynthesis of secondary metabolites - Pseudomonas putida DOT-T1E
KEGG pathway ppx01110
Class: Pathway map
